De Novo Triacylglycerol Biosynthesis TG(18:3(6Z,9Z,12Z)/22:2(13Z,16Z)/20:4(8Z,11Z,14Z,17Z)) (SMP0137805)

Organism: Mus musculus
Category: Metabolite Pathway / Metabolic

Summary:
A triglyceride (TG, triacylglycerol, TAG, or triacylglyceride) is an ester derived from glycerol and three fatty acids. Triglycerides are the main constituents of body fat in humans and other animals, as well as vegetable fat. They are also present in the blood to enable the bidirectional transference of adipose fat and blood glucose from the liver, and are a major component of human skin oils. (Wikipedia) De novo biosynthesis of triglycerides is also known as the phosphatidic acid pathway, and it is mainly associated with the liver and adipose tissue. All membrane-localized enzymes are coloured dark green in the image. First, dihydroxyacetone phosphate (or glycerone phosphate) from glycolysis is used by the cytosolic enzyme glycerol-3-phosphate dehydrogenase [NAD(+)] to synthesize sn-glycerol 3-phosphate. Second, the mitochondrial outer membrane enzyme glycerol-3-phosphate acyltransferase esterifies an acyl-group to the sn-1 position of sn-glycerol 3-phosphate to form 1-acyl-sn-glycerol 3-phosphate (lysophosphatidic acid or LPA). The next three steps are localized to the endoplasmic reticulum membrane. The enzyme 1-acyl-sn-glycerol-3-phosphate acyltransferase converts LPA into phosphatidic acid (1,2-diacyl-sn-glycerol 3-phosphate) by esterifying an acyl-group to the sn-2 position of the glycerol backbone. Next, magnesium-dependent phosphatidate phosphatase catalyzes the conversion of phosphatidic acid into diacylglycerol. Last, the enzyme diacylglycerol O-acyltransferase synthesizes triacylglycerol from diacylglycerol and a fatty acyl-CoA.

Reactions among these elements:
1. Dihydroxyacetone phosphate + NADH => Glycerol 3-phosphate + NAD; catalyst: Glycerol-3-phosphate dehydrogenase [NAD(+)], cytoplasmic (Gpd1)
2. γ-Linolenoyl-CoA + Glycerol 3-phosphate => Coenzyme A + LysoPA(18:3(6Z,9Z,12Z)/0:0); catalyst: Glycerol-3-phosphate acyltransferase (Gpam)
3. LysoPA(18:3(6Z,9Z,12Z)/0:0) + Docosadienoyl-CoA => Coenzyme A + PA(18:3(6Z,9Z,12Z)/22:2(13Z,16Z)); catalyst: 1-Acyl-sn-glycerol-3-phosphate acyltransferase (Agpat2)
4. PA(18:3(6Z,9Z,12Z)/22:2(13Z,16Z)) + Water => DG(18:3(6Z,9Z,12Z)/22:2(13Z,16Z)/0:0) + Phosphate; catalyst: Phosphatidate phosphatase (Lpin1)
5. DG(18:3(6Z,9Z,12Z)/22:2(13Z,16Z)/0:0) + Eicosatetraenoyl-CoA => TG(18:3(6Z,9Z,12Z)/22:2(13Z,16Z)/20:4(8Z,11Z,14Z,17Z)) + Coenzyme A; catalyst: Diacylglycerol O-acyltransferase

Proteins:
Glycerol-3-phosphate dehydrogenase [NAD(+)], cytoplasmic (Gpd1, P13707); Glycerol-3-phosphate dehydrogenase [NAD(+)], cytoplasmic (Gpd1, Q5DTS5); Glycerol-3-phosphate acyltransferase; 1-acyl-sn-glycerol-3-phosphate acyltransferase

Genes in the diagram:
Gpam, Agpat1, Lpin1, Dgat1

Metabolites:
Coenzyme A; DG(18:3(6Z,9Z,12Z)/22:2(13Z,16Z)/0:0); Dihydroxyacetone phosphate; Docosadienoyl-CoA; Eicosatetraenoyl-CoA; Glycerol 3-phosphate; Hydrogen Ion; LysoPA(18:3(6Z,9Z,12Z)/0:0); NAD; NADH; PA(18:3(6Z,9Z,12Z)/22:2(13Z,16Z)); Phosphate; TG(18:3(6Z,9Z,12Z)/22:2(13Z,16Z)/20:4(8Z,11Z,14Z,17Z)); Water; γ-Linolenoyl-CoA

References:
PMID 3027100, PMID 3755721, PMID 3015943, PMID 1721057, PMID 16682971, PMID 16141072, PMID 9299423, PMID 14656967, PMID 15367102, PMID 11792863, PMID 11138012, PMID 9789033